One subsystem of filtered-Reactions.tbl (DriesClose/Validation-PaRMMoSaHN), a genome-scale metabolic model of an organism or community that the file does not name: 20 reactions and 7 genes.

reaction | equation | compartment | EC | gene rule | PMID
Adenosine aminohydrolase | H2O + H+ + Adenosine → NH3 + Inosine | cytosol | 3.5.4.4 | MAHDIM_02080 | -
inosine:phosphate alpha-D-ribosyltransferase | Phosphate + Inosine ⇌ Ribose 1-phosphate + HYXN | cytosol | 2.4.2.1 | MAHDIM_05750 | -
IMP:diphosphate phospho-D-ribosyltransferase | PRPP + HYXN → PPi + H+ + IMP | cytosol | 2.4.2.8 | MAHDIM_00525 or MAHDIM_08255 | -
Deoxyinosine:orthophosphate ribosyltransferase | Phosphate + Deoxyinosine ⇌ HYXN + deoxyribose-1-phosphate | cytosol | 2.4.2.2, 2.4.2.4 | MAHDIM_05750 or MAHDIM_07850 | -
Deoxyguanosine:orthophosphate ribosyltransferase | Phosphate + Deoxyguanosine ⇌ Guanine + deoxyribose-1-phosphate | cytosol | 2.4.2.2, 2.4.2.4 | MAHDIM_05750 or MAHDIM_07850 | -
GMP:diphosphate 5-phospho-alpha-D-ribosyltransferase | PRPP + Guanine → PPi + H+ + GMP | cytosol | 2.4.2.7 | MAHDIM_00525 or MAHDIM_03675 or MAHDIM_06525 or MAHDIM_08255 | -
guanosine:phosphate alpha-D-ribosyltransferase | Phosphate + Guanosine ⇌ Ribose 1-phosphate + Guanine | cytosol | 2.4.2.1 | MAHDIM_05750 | -
Adenosine:phosphate alpha-D-ribosyltransferase | Phosphate + Adenosine ⇌ Adenine + Ribose 1-phosphate | cytosol | 2.4.2.1 | MAHDIM_05750 | -
AMP:diphosphate phospho-D-ribosyltransferase | PRPP + Adenine → PPi + H+ + AMP | cytosol | 2.4.2.7 | MAHDIM_00525 or MAHDIM_03675 or MAHDIM_08255 | -
Deoxyadenosine:orthophosphate ribosyltransferase | Phosphate + Deoxyadenosine ⇌ Adenine + deoxyribose-1-phosphate | cytosol | 2.4.2.1 | MAHDIM_05750 | -
deoxyuridine:orthophosphate 2-deoxy-D-ribosyltransferase | Phosphate + Deoxyuridine ⇌ Uracil + deoxyribose-1-phosphate | cytosol | 2.4.2.2, 2.4.2.4 | MAHDIM_05750 or MAHDIM_07850 | -
purine-nucleoside:phosphate ribosyltransferase | Phosphate + Nebularine ⇌ Ribose 1-phosphate + Purine | cytosol | 2.4.2.1 | MAHDIM_05750 | -
N-Ribosylnicotinamide:orthophosphate ribosyltransferase | Phosphate + N-Ribosylnicotinamide → H+ + Ribose 1-phosphate + Nicotinamide | cytosol | 2.4.2.1 | MAHDIM_05750 | -
Nicotinate D-ribonucleoside:orthophosphate ribosyltransferase | Phosphate + Nicotinate D-ribonucleoside → H+ + Ribose 1-phosphate + Niacin | cytosol | 2.4.2.1 | MAHDIM_05750 | -
Xanthosine:orthophosphate ribosyltransferase | Phosphate + Xanthosine → Ribose 1-phosphate + XAN | cytosol | 2.4.2.1 | MAHDIM_05750 | -
XMP:pyrophosphate phosphoribosyltransferase | PRPP + XAN → PPi + H+ + XMP | cytosol | 2.4.2.22 | MAHDIM_00525 or MAHDIM_06525 or MAHDIM_08255 | -
Deoxyadenosine aminohydrolase | H2O + H+ + Deoxyadenosine → NH3 + Deoxyinosine | cytosol | 3.5.4.4 | MAHDIM_02080 | -
6-thioinosine 5'-monophosphate:diphosphate phospho-D-ribosyltransferase | PRPP + Mercaptopurine ⇌ PPi + 6-Thioinosine 5'-monophosphate | cytosol | 2.4.2.8 | MAHDIM_00525 or MAHDIM_08255 | -
6-methylthiopurine 5'-monophosphate ribonucleotide:diphosphate phospho-D-ribosyltransferase | PRPP + 6-Methylmercaptopurine → PPi + 6-Methylthioinosine-5'-monophosphate | cytosol | 2.4.2.8 | MAHDIM_00525 or MAHDIM_08255 | -
6-thioguanosine monophosphate:diphosphate phospho-D-ribosyltransferase | PRPP + Thioguanine ⇌ PPi + 6-Thioguanosine monophosphate | cytosol | 2.4.2.8 | MAHDIM_00525 or MAHDIM_08255 | -

Subsystem: adenine and adenosine salvage III